One subsystem of Fig3A_workspace (cristalzucsd/Achromobacter_xylosoxidans), a genome-scale metabolic model of Achromobacter: 30 reactions.

1. Hydroxylamine transport via diffusion
   Hydroxylamine [extracellular space] => Hydroxylamine [periplasm]

2. Hydroxylamine transport via diffusion
   Hydroxylamine [periplasm] => Hydroxylamine [cytosol]

3. Dipeptide transport via ABC system gly asp
   ATP [cytosol] + H2O [cytosol] + Gly asp L [extracellular space] => H+ [cytosol] + ADP [cytosol] + Phosphate [cytosol] + Gly asp L [periplasm]

4. Dipeptide transport via diffusion
   Gly asp L [periplasm] => Gly asp L [cytosol]

5. Dipeptide transport via ABC system gly glu
   ATP [cytosol] + H2O [cytosol] + Gly glu L [extracellular space] => H+ [cytosol] + ADP [cytosol] + Phosphate [cytosol] + Gly glu L [periplasm]

6. Dipeptide transport via diffusion
   Gly glu L [periplasm] => Gly glu L [cytosol]

7. Dipeptide transport via ABC system ala gly
   ATP [cytosol] + H2O [cytosol] + L alanylglycine [extracellular space] => H+ [cytosol] + ADP [cytosol] + Phosphate [cytosol] + L alanylglycine [periplasm]

8. L_alagly transport via diffusion
   L alanylglycine [periplasm] => L alanylglycine [cytosol]

9. Dipeptide transport via ABC system gly pro L
   ATP [cytosol] + H2O [cytosol] + Gly pro L [extracellular space] => H+ [cytosol] + ADP [cytosol] + Phosphate [cytosol] + Gly pro L [periplasm]

10. gly_pro__L transport via diffusion
   Gly pro L [periplasm] => Gly pro L [cytosol]

11. Dipeptide transport via ABC system ala asp
   ATP [cytosol] + H2O [cytosol] + Ala L asp L [extracellular space] => H+ [cytosol] + ADP [cytosol] + Phosphate [cytosol] + Ala L asp L [periplasm]

12. ala_L_asp__L transport via diffusion
   Ala L asp L [periplasm] => Ala L asp L [cytosol]

13. Dipeptide transport via ABC system ala gln
   ATP [cytosol] + H2O [cytosol] + Ala Gln [extracellular space] => H+ [cytosol] + ADP [cytosol] + Phosphate [cytosol] + Ala Gln [periplasm]

14. ala_L_gln__L transport via diffusion
   Ala Gln [periplasm] => Ala Gln [cytosol]

15. Dipeptide transport via ABC system ala glu
   ATP [cytosol] + H2O [cytosol] + Ala L glu L [extracellular space] => H+ [cytosol] + ADP [cytosol] + Phosphate [cytosol] + Ala L glu L [periplasm]

16. ala_L_glu__L transport via diffusion
   Ala L glu L [periplasm] => Ala L glu L [cytosol]

17. Dipeptide transport via ABC system ala his
   ATP [cytosol] + H2O [cytosol] + Ala His [extracellular space] => H+ [cytosol] + ADP [cytosol] + Phosphate [cytosol] + Ala His [periplasm]

18. ala_L_his__L transport via diffusion
   Ala His [periplasm] => Ala His [cytosol]

19. Dipeptide transport via ABC system ala leu
   ATP [cytosol] + H2O [cytosol] + Ala Leu [extracellular space] => H+ [cytosol] + ADP [cytosol] + Phosphate [cytosol] + Ala Leu [periplasm]

20. ala_L_leu__L transport via diffusion
   Ala Leu [periplasm] => Ala Leu [cytosol]

21. Dipeptide transport via ABC system ala thr
   ATP [cytosol] + H2O [cytosol] + Ala L Thr L [extracellular space] => H+ [cytosol] + ADP [cytosol] + Phosphate [cytosol] + Ala L Thr L [periplasm]

22. ala_L_Thr__L transport via diffusion
   Ala L Thr L [periplasm] => Ala L Thr L [cytosol]

23. Dipeptide transport via ABC system gly asn
   ATP [cytosol] + H2O [cytosol] + Gly asn L [extracellular space] => H+ [cytosol] + ADP [cytosol] + Phosphate [cytosol] + Gly asn L [periplasm]

24. gly_asn__L transport via diffusion
   Gly asn L [periplasm] => Gly asn L [cytosol]

25. Dipeptide transport via ABC system gly gln
   ATP [cytosol] + H2O [cytosol] + Gly Gln [extracellular space] => H+ [cytosol] + ADP [cytosol] + Phosphate [cytosol] + Gly Gln [periplasm]

26. gly_gln__L transport via diffusion
   Gly Gln [periplasm] => Gly Gln [cytosol]

27. Dipeptide transport via ABC system gly met
   ATP [cytosol] + H2O [cytosol] + Gly Met [extracellular space] => H+ [cytosol] + ADP [cytosol] + Phosphate [cytosol] + Gly Met [periplasm]

28. gly_met__L transport via diffusion
   Gly Met [periplasm] => Gly Met [cytosol]

29. Dipeptide transport via ABC system met ala
   ATP [cytosol] + H2O [cytosol] + Met L ala L [extracellular space] => H+ [cytosol] + ADP [cytosol] + Phosphate [cytosol] + Met L ala L [periplasm]

30. met_L_ala__L transport via diffusion
   Met L ala L [periplasm] => Met L ala L [cytosol]

Subsystem: Transport reaction